One subsystem of agita_genomic (mishakula-group/Dechloromonas_agitata_GSM), a genome-scale metabolic model of an organism or community that the file does not name: 6 reactions and 1 gene.

reaction | equation | compartment | EC | gene rule | PMID
alanine racemase | L-Alanine-c0 <=> D-Alanine-c0 | cytosol | 5.1.1.10, 5.1.1.1 | NZ_KI912532_1_2564372_2565454 | -
glutamine racemase | L-Glutamine-c0 <=> D-Glutamine | cytosol | 5.1.1.10, 5.1.1.1 | NZ_KI912532_1_2564372_2565454 | -
serine racemase | L-Serine-c0 <=> D-Serine-c0 | cytosol | 5.1.1.10, 5.1.1.1 | NZ_KI912532_1_2564372_2565454 | -
ornithine racemase | Ornithine-c0 <=> D-Ornithine-c0 | cytosol | 5.1.1.10, 5.1.1.1 | NZ_KI912532_1_2564372_2565454 | -
2-Amino-3-mercaptopropionic acid racemase | L-Cysteine-c0 <=> D-Cysteine-c0 | cytosol | 5.1.1.10, 5.1.1.1 | NZ_KI912532_1_2564372_2565454 | -
amino-acid racemase | L-Amino acid <=> D-Amino acid | cytosol | 5.1.1.10, 5.1.1.1 | NZ_KI912532_1_2564372_2565454 | -

Subsystem: PWY-8072